Exchange and demand reactions in Anaerofustis stercorihominis DSM 17244
Subsystem of Anaerofustis stercorihominis DSM 17244 (cgj-tang/MAMBO_MCMC_run), a genome-scale metabolic model of Anaerofustis stercorihominis DSM 17244. It holds 83 reactions.

Boundary reactions, extracellular, both ways: 1,2-Diacyl-sn-glycerol (dioctadecanoyl, n-C18:0); 2-Demethylmenaquinone 8; 4-hydroxybenzoate; acetate; N-acetyl-D-glucosamine; L-alanine; L-argininium(1+); L-asparagine; Biotin; calcium(2+); Chloride; Co2+; Cu2+; L-cysteine; Fe2+; Fe3+; Folate; Formate; D-Fructose; D-Glucosamine; D-glucose; L-glutamine; Glycine; Glycerol 3-phosphate; Oxidized glutathione; proton; Water; Hypoxanthine; L-isoleucine; potassium; lanosterol; Lactose; L-leucine; L-lysinium(1+); Maltose; D-Mannose; L-methionine; L-Methionine Sulfoxide; magnesium; Mn2+; D-Mannitol; Menaquinone 7; Sodium; Nicotinate; Nitrite; Protoheme; hydrogenphosphate; L-proline; Pyridoxal; Ubiquinone-8; D-ribose; Riboflavin; Siroheme; sulfate; Spermidine; Sucrose; Thymidine; Trehalose; L-tryptophan; L-valine; aldehydo-D-xylose; Zinc.
Boundary reactions, extracellular, leaves the system: 4-Aminobutanoate; Arbutin; arsenite; arsenate; butyrate; Cadmium; carbon dioxide; chromate; galactitol; glycine betaine; Hg2+; (R)-lactate; D-Methionine; L-methionine-R-sulfoxide; Ammonium; O2; Salicin; D-glucitol; Succinate; Urea.
Boundary reactions, cytosol, leaves the system: Produced biomass.